One subsystem of Th17_Cell_SpecificModel (HelikarLab/COMO), a genome-scale metabolic model of Homo sapiens: 34 reactions and 27 genes.

1. 3-Sulfino-Alanine Transaminase (Irreversible), Mitochondrial, EC 2.6.1.1
   3-Sulfino-L-Alanine + 2-Oxoglutarate + H+ → 3-Sulfinopyruvate + L-Glutamate  (mitochondrion)
   Genes: GOT2
   Note: MM. activity measured in rat, 3-sulfinoalanine is substrate found in human brain

2. 3-Sulfinopyruvate Hydrolase (Spotaneous Reaction), Mitochondrial, EC 3.13.1
   3-Sulfinopyruvate + H2O → H+ + Pyruvate + Sulfite  (mitochondrion)

3. Adenosylhomocysteinase, EC 3.3.1.1
   S-Adenosyl-L-Homocysteine + H2O ⇌ Adenosine + L-Homocysteine  (cytoplasm)
   Genes: AHCY or AHCYL1

4. Formation of Homocystine
   L-Homocystine + 2 Reduced Glutathione ⇌ Glutathione Disulfide (Oxidized Glutathione) + 2 L-Homocysteine  (cytoplasm)
   Note: The homocystinurias occur as a result of genetically determined defects in the metabolism of homocysteine (15). The most common etiology, cystathionine-P-synthase deficiency, results in a decrease in the rate of conversion of homocysteine to cystathionine and is generally accompanied by hyper&ethionine&ia. Deficiencies in the remethylation of homocysteine to methionine cause homocystinemia accompanied by hypomethioninemia but are much less common. In all these disorders, accumulated homocysteine is oxidized to homocystine, which is found in excessive amounts in blood and urine.

5. Glutathione:Cystine Oxidoreductase, EC 1.8.4.4
   L-Cystine + 2 Reduced Glutathione ⇌ 2 L-Cysteine + Glutathione Disulfide (Oxidized Glutathione)  (cytoplasm)
   Note: reaction according to KEGG  MM

6. Cysteine Transaminase, EC 2.6.1.3
   2-Oxoglutarate + L-Cysteine ⇌ L-Glutamate + 3-Mercaptopyruvate  (cytoplasm)
   Genes: GOT1

7. L-Cysteate:2-Oxoglutarate Aminotransferase, EC 2.6.1.1
   L-Cysteic Acid + 2-Oxoglutarate ⇌ 3-Sulfonatopyruvate + L-Glutamate  (cytoplasm)
   Genes: GOT1
   Evidence: PMID 3346220
   Note: described in PMID: 3346220 and KEGG  MM

8. L-Sulfolactate Dehydrogenase (NAD+), EC 1.1.1.272
   NAD+ + (S)-3-Sulfonatolactate ⇌ 3-Sulfonatopyruvate + H+ + NADH  (cytoplasm)
   Genes: MDH1 or MDH1B
   Note: AMF EC: 1.1.1.272

9. 2-Keto-4-Methylthiobutyrate Transamination, Reversible
   2-Keto-4-Methylthiobutyrate + L-Glutamate ⇌ 2-Oxoglutarate + L-Methionine  (cytoplasm)

10. 3-Sulfino-Alanine Transaminase (Irreversible), EC 2.6.1.1
   3-Sulfino-L-Alanine + 2-Oxoglutarate + H+ → 3-Sulfinopyruvate + L-Glutamate  (cytoplasm)
   Genes: GOT1
   Note: MM. activity measured in rat, 3-sulfinoalanine is substrate found in human brain

11. 3-Sulfinopyruvate Hydrolase (Spotaneous Reaction), EC 3.13.1
   3-Sulfinopyruvate + H2O → H+ + Pyruvate + Sulfite  (cytoplasm)

12. Methionine Transaminase, EC 3.1.1.3
   L-Methionine + Pyruvate ⇌ 4-Methyl-Thio-Oxo-Butyrate + L-Alanine  (cytoplasm)
   Note: In the alternative transamination (TA) pathway, methionine is transaminated to 4-methyl-thio-2-oxobutyrate, follwed by the rate limting oxidative decarboxylation to 3-methyl-thiopropionate by the branched chain 2-ketoacid-decarboxylase. In normal humans TA pathway exists but is of minor quantitative importance. In the present study we show that a rat skeletal-muscle preparation convert methionine carbon into TCA cycle intermediates, lactate, glutamate, alanine and CO2. The use of pyruvate as the co-substrate increased the recovery of both labels in CO2 and stimulated transamination. alpha-keto

13. Methionine Decarboxylase, EC 3.1.1.3
   4-Methyl-Thio-Oxo-Butyrate + H+ → 3-Methyl-Thio-Propionate + CO2  (cytoplasm)
   Note: The metabolism of 3-methylthiopropionate appears to be almost exclusively an hepatic process, on the basis of studies with homogenates of rat tissues. Transamination pathway of methionine may contribute significantly to methionine catabolism, especially when the capabilities of trans-sulfuration have been or impaired. 48% of the methionine transamination occurs in skeletal muscle and 40% in liver. One proton added to substrate side for mass and charge balance.

14. 3-Mercaptopyruvate:Cyanide Sulfurtransferase, EC 2.8.1.2
   3-Mercaptopyruvate + Sulfite → Pyruvate + Thiosulfate  (cytoplasm)
   Genes: MPST or TST

15. 3-Mercaptopyruvate:Cyanide Sulfurtransferase, EC 2.8.1.2
   H+ + 3-Mercaptopyruvate + Sulfite → Thiosulfate + Pyruvate  (cytoplasm)
   Genes: MPST or TST

16. Formation of Sulfocysteine
   L-Cysteine + H+ + Sulfite ⇌ S-Sulfo-L-Cysteine  (cytoplasm)
   Note: non-enzymatic reaction. Sulfocysteine is excreted in the urine.One proton added for elemental balancing.

17. L-Amino-Acid Oxidase, EC 1.4.3.2
   H2O + L-Methionine + Oxygen → 2-Keto-4-Methylthiobutyrate + Hydrogen Peroxide + Ammonium  (cytoplasm)
   Genes: IL4I1

18. Methionine Adenosyltransferase, EC 2.5.1.6
   ATP + H2O + L-Methionine → S-Adenosyl-L-Methionine + Orthophosphate + Diphosphate  (cytoplasm)
   Genes: MAT1A or ((MAT2B) and (MAT2A))

19. N-Acyl-Aliphatic-L-Amino Acid Amidohydrolase, EC 3.5.1.14
   N-Acetylmethionine + H2O ⇌ Acetate + L-Methionine  (cytoplasm)
   Genes: ACY1

20. 3-Mercaptolactate:NAD+ Oxidoreductase, EC 1.1.1.27
   3-Mercaptolactate + NAD+ ⇌ H+ + 3-Mercaptopyruvate + NADH  (cytoplasm)
   Genes: LDHAL6B or ((LDHB) and (LDHA)) or UEVLD or LDHC or LDHB or LDHAL6A or LDHA

21. 3-Mercaptopyruvate Sulfurtransferase, EC 2.8.1.2
   Hydrogen Cyanide + 3-Mercaptopyruvate → H+ + Pyruvate + Thiocyanate  (cytoplasm)
   Genes: MPST
   Note: MM AMF. assay developed to find activity in red and white blood cells

22. L-Cysteine:NAD+ Oxidoreductase;, EC 1.8.1.6
   2 L-Cysteine + NAD+ → L-Cystine + H+ + NADH  (cytoplasm)

23. NADPH:Coa-Glutathione Oxidoreductase, EC 1.8.1.9
   2 L-Cysteine + NADP+ ⇌ L-Cystine + H+ + NADPH  (cytoplasm)
   Genes: TXNRD2 or TXNRD1

24. 3-Mercaptolactate:Cysteine Reductase
   L-Cysteine + 3-Mercaptolactate + NAD+ → H+ + 3-Mercaptolactate-Cysteine Disulfide + NADH  (cytoplasm)

25. Methionine Synthase, EC 2.1.1.13
   5-Methyltetrahydrofolate + L-Homocysteine → H+ + L-Methionine + 5,6,7,8-Tetrahydrofolate  (cytoplasm)
   Genes: MTR

26. Arylesterase, EC 3.1.1.2
   Homocysteine Thiolactone + H2O ⇌ H+ + L-Homocysteine  (cytoplasm)

27. Acireductone Synthase (Homo Sapiens)
   2,3-Diketo-5-Methylthio-1-Phosphopentane + H2O → 1,2-Dihydroxy-5-(Methylthio)Pent-1-En-3-One + H+ + Orthophosphate  (cytoplasm)
   Note: taken from RBC model

28. Acireductone Dixoygenase 1 (Homo Sapiens)
   1,2-Dihydroxy-5-(Methylthio)Pent-1-En-3-One + Oxygen → 2-Keto-4-Methylthiobutyrate + Formate + H+  (cytoplasm)
   Note: taken from RBC model

29. S-Adenosyl-L-Methionine:Sarcosine N-Methyltransferase, EC 1.5.8.4
   S-Adenosyl-L-Homocysteine + N,N-Dimethylglycine + H+ → S-Adenosyl-L-Methionine + Sarcosine  (cytoplasm)
   Genes: SARDH or DMGDH

30. 5- (Methylthio)-2, 3-Dioxopentyl-Phosphate Phosphohydrolase (Isomerizing), EC 3.1.3.77
   2,3-Diketo-5-Methylthio-1-Phosphopentane + H2O → 1,2-Dihydroxy-5-(Methylthio)Pent-1-En-3-One + Orthophosphate  (cytoplasm)
   Genes: ENOPH1

31. 1, 2-Dihydroxy-5- (Methylthio)Pent-1-En-3-One:Oxygen Oxidoreductase (Formate-Forming), EC 1.13.11.54
   1,2-Dihydroxy-5-(Methylthio)Pent-1-En-3-One + Oxygen → 2-Keto-4-Methylthiobutyrate + Formate + 2 H+  (cytoplasm)
   Genes: ADI1

32. Hypotaurine Oxidase, Extracellular
   2 Hypotaurine + Oxygen → 2 Taurine  (extracellular)

33. RE3009C
   3'-Phosphoadenylyl Sulfate + Reduced Thioredoxin → 2 H+ + Adenosine 3,5-Bismonophosphate + Sulfite + Oxidized Thioredoxin  (cytoplasm)
   Genes: SULT1A3

34. L-Sulfolactate Transport (Cytosol to Extracellular)
   (S)-3-Sulfonatolactate [cytoplasm] → (S)-3-Sulfonatolactate [extracellular]

Genes: GOT1, GOT2, AHCY, AHCYL1, SARDH, DMGDH, ENOPH1, ADI1, IL4I1, MPST, TST, LDHAL6B, LDHB, LDHA, UEVLD, LDHC, LDHAL6A, MAT1A, MAT2B, MAT2A, MTR, TXNRD2, TXNRD1, ACY1, SULT1A3, MDH1, MDH1B

Subsystem: Methionine and cysteine metabolism